EMBL GEMs Peptoniphilus senegalensis JC140 type strain JC140: Fatty Acid Metabolism
Organism: Peptoniphilus senegalensis JC140 type strain JC140
4 reactions.
The model file names no subsystems; reactions are grouped by the subsystem or pathway that their identifiers have in BiGG, VMH, KEGG or MetaCyc, so a group may be only a fragment of its pathway.

1. Stearoyl CoA desaturase  n C180CoA   n C181CoA, EC 1.14.19.1
   H+ + NADPH + O2 + Stearoyl-CoA (n-C18:0CoA) => 2 H2O + NADP+ + Octadecenoyl-CoA (n-C18:1CoA)  (cytosol)

2. FAO10
   ATP + 9 CoA + 7 FAD + 8 H2O + 8 NAD+ + Octadecenoate (n-C18:1) => 9 Acetyl-CoA + AMP + 7 FADH2 + 8 H+ + 8 NADH + Diphosphate  (cytosol)

3. FAS200
   3 H+ + Malonyl-CoA + 2 NADPH + Octadecanoate (n-C18:0) => CO2 + CoA + H2O + 2 NADP+ + Arachidic acid  (cytosol)

4. PLCD
   H2O + Phosphatidyl 1D myo inositol => 1,2-Diacyl-sn-glycerol (dihexadecanoyl, n-C16:0) + H+ + 1D-myo-Inositol 1-phosphate  (cytosol)